One subsystem of AGORA2 Pseudomonas stutzeri CCUG 29243, a genome-scale metabolic model of Pseudomonas stutzeri CCUG 29243, version 2.01: 4 reactions and 4 genes.
Reactions are grouped by the subsystem they have in other AGORA2 strains.

1. 2,5-dioxopentanoate:NADP+ 5-oxidoreductase, EC 1.2.1.3, 1.2.1.26
   2,5-Dioxopentanoate + H2O + NADP+ <=> 2-Oxoglutarate + 2 H+ + NADPH  (cytoplasm)
   Genes: A458_RS23705

2. arabinose-5-phosphate isomerase, EC 5.3.1.13
   D-ribulose 5-phosphate(2-) <=> D-Arabinose 5-phosphate  (cytoplasm)
   Genes: A458_RS38365

3. L-arabinitol:NADP oxidoreductase, EC 1.1.1.21
   L-arabinitol + NADP+ <=> L-arabinose + H+ + NADPH  (cytoplasm)
   Genes: A458_RS39590

4. L-ribulose-5-phosphate 3-epimerase
   L-Ribulose 5-phosphate <=> L-Xylulose 5-phosphate  (cytoplasm)
   Genes: 1196835.3.3678_38.peg

Subsystem: Pentose and glucuronate interconversions